# De Novo Triacylglycerol Biosynthesis TG(i-20:0/15:0/i-24:0) (SMP0107383, PW108424)

Organism: Rattus norvegicus
Category: Metabolic

## Summary
A triglyceride (TG, triacylglycerol, TAG, or triacylglyceride) is an ester derived from glycerol and three fatty acids. Triglycerides are the main constituents of body fat in humans and other animals, as well as vegetable fat. They are also present in the blood to enable the bidirectional transference of adipose fat and blood glucose from the liver, and are a major component of human skin oils (Wikipedia). De novo biosynthesis of triglycerides is also known as the phosphatidic acid pathway, and it is mainly associated with the liver and adipose tissue. All membrane-localized enzymes are coloured dark green in the image. First, dihydroxyacetone phosphate (or glycerone phosphate) from glycolysis is used by the cytosolic enzyme glycerol-3-phosphate dehydrogenase [NAD(+)] to synthesize sn-glycerol 3-phosphate. Second, the mitochondrial outer membrane enzyme glycerol-3-phosphate acyltransferase esterifies an acyl-group to the sn-1 position of sn-glycerol 3-phosphate to form 1-acyl-sn-glycerol 3-phosphate (lysophosphatidic acid or LPA). The next three steps are localized to the endoplasmic reticulum membrane. The enzyme 1-acyl-sn-glycerol-3-phosphate acyltransferase converts LPA into phosphatidic acid (1,2-diacyl-sn-glycerol 3-phosphate) by esterifying an acyl-group to the sn-2 position of the glycerol backbone. Next, magnesium-dependent phosphatidate phosphatase catalyzes the conversion of phosphatidic acid into diacylglycerol. Last, the enzyme diacylglycerol O-acyltransferase synthesizes triacylglycerol from diacylglycerol and a fatty acyl-CoA.

## Proteins
Glycerol-3-phosphate dehydrogenase [NAD(+)] (Gpd1l, D3ZAP9); Glycerol-3-phosphate acyltransferase 2, mitochondrial (Gpat2, D3ZI76); 1-acylglycerol-3-phosphate O-acyltransferase 1; Lipin 2; Diacylglycerol O-acyltransferase 1 (Dgat1, Q9ERM3)

## Metabolites
Coenzyme A; DG(i-20:0/15:0/0:0); Dihydroxyacetone phosphate; Glycerol 3-phosphate; Hydrogen Ion; Isoeicosanoyl-CoA; Isotetracosanoyl-CoA; LPA(i-20:0/0:0); NAD; NADH; PA(i-20:0/15:0); Pentadecanoyl-CoA; Phosphate; TG(i-20:0/15:0/i-24:0); Water

## Reactions and transport
1. NADH + Dihydroxyacetone phosphate + Hydrogen Ion => NAD + Glycerol 3-phosphate; catalyst: Glycerol-3-phosphate dehydrogenase [NAD(+)], cytoplasmic (Gpd1l)
2. Isoeicosanoyl-CoA + Glycerol 3-phosphate => Coenzyme A + LPA(i-20:0/0:0); catalyst: Glycerol-3-phosphate acyltransferase 2, mitochondrial (Gpat2)
3. Transport: LPA(i-20:0/0:0) [Mitochondrial Outer Membrane] => LPA(i-20:0/0:0) [Endoplasmic Reticulum Membrane]
4. LPA(i-20:0/0:0) + Pentadecanoyl-CoA => Coenzyme A + PA(i-20:0/15:0); catalyst: 1-acylglycerol-3-phosphate O-acyltransferase 1
5. Water + PA(i-20:0/15:0) => DG(i-20:0/15:0/0:0) + Phosphate; catalyst: Lipin 2
6. Isotetracosanoyl-CoA + DG(i-20:0/15:0/0:0) => Coenzyme A + TG(i-20:0/15:0/i-24:0); catalyst: Diacylglycerol O-acyltransferase (Dgat1)

## Linked pathways
Glycolysis via Dihydroxyacetone phosphate